One subsystem of filtered-Reactions.tbl (DriesClose/Validation-PaRMMoSaHN), a genome-scale metabolic model of an organism or community that the file does not name: 14 reactions and 2 genes.

- H+ + NADH + But-2-enoyl-[acyl-carrier protein] => NAD + Butyryl-ACP in the cytosol. Butyryl-[acyl-carrier protein]:malonyl-CoA C-acyltransferase(decarboxylating, oxoacyl- and enoyl-reducing) (EC 2.3.1.86), encoded by OCPOBL_03320 or OCPOBL_08960.
- H+ + NADH + (2E)-Tetradecenoyl-[acp] => NAD + Myristoyl-ACP in the cytosol. Tetradecanoyl-[acyl-carrier protein]:malonyl-CoA C-acyltransferase(decarboxylating, oxoacyl- and enoyl-reducing) (EC 2.3.1.86), encoded by OCPOBL_03320 or OCPOBL_08960.
- H+ + NADH + (2E)-Dodecenoyl-[acp] => NAD + Dodecanoyl-ACP in the cytosol. Dodecanoyl-[acyl-carrier protein]:malonyl-CoA C-acyltransferase(decarboxylating, oxoacyl- and enoyl-reducing) (EC 2.3.1.86), encoded by OCPOBL_03320 or OCPOBL_08960.
- H+ + NADH + (2E)-Octenoyl-[acp] => NAD + Octanoyl-ACP in the cytosol. Octanoyl-[acyl-carrier protein]:malonyl-CoA C-acyltransferase(decarboxylating, oxoacyl- and enoyl-reducing) (EC 2.3.1.86), encoded by OCPOBL_03320 or OCPOBL_08960.
- H+ + NADH + (2E)-Hexenoyl-[acp] => NAD + Hexanoyl-ACP in the cytosol. Hexanoyl-[acyl-carrier protein]:malonyl-CoA C-acyltransferase(decarboxylating, oxoacyl- and enoyl-reducing) (EC 2.3.1.86), encoded by OCPOBL_03320 or OCPOBL_08960.
- H+ + NADH + (2E)-Decenoyl-[acp] => NAD + Decanoyl-ACP in the cytosol. Decanoyl-[acyl-carrier protein]:malonyl-CoA C-acyltransferase(decarboxylating, oxoacyl- and enoyl-reducing) (EC 2.3.1.86), encoded by OCPOBL_03320 or OCPOBL_08960.
- H+ + NADH + (2E)-Hexadecenoyl-[acp] => NAD + hexadecanoyl-acp in the cytosol. Hexadecanoyl-[acyl-carrier protein]:malonyl-CoA C-acyltransferase(decarboxylating, oxoacyl- and enoyl-reducing) (EC 2.3.1.86), encoded by OCPOBL_03320 or OCPOBL_08960.
- H+ + NADH + trans-2,3-Dehydroacyl-[acyl-carrier protein] => NAD + Acyl-[acyl-carrier protein] in the cytosol. acyl-[acyl-carrier-protein]:NAD+ oxidoreductase (EC 1.3.1.9), no gene assigned.
- H+ + NADH + (2E)-Octadecenoyl-[acp] => NAD + Stearoyl-[acyl-carrier protein] in the cytosol. rxn07579 (EC 1.3.1.9), no gene assigned.
- H+ + NADH + trans-3-cis-5-dodecenoyl-[acyl-carrier protein] <=> NAD + cis-dodec-5-enoyl-[acyl-carrier protein] in the cytosol. enoyl-[acyl-carrier-protein] reductase (NADH) (n-C12:1) (EC 1.3.1.9), no gene assigned.
- H+ + NADH + trans-3-cis-7-myristoleoyl-[acyl-carrier protein] <=> NAD + Tetradecenoyl-ACP in the cytosol. enoyl-[acyl-carrier-protein] reductase (NADH) (n-C14:1) (EC 1.3.1.9), no gene assigned.
- H+ + NADH + (2E)-Hexadecenoyl-[acp] => NAD + Palmitoyl-ACP in the cytosol. trans hexadecenoyl-[acp] reductase (EC 1.3.1.9), no gene assigned.
- H+ + NADH + trans-3-cis-9-palmitoleoyl-[acyl-carrier protein] <=> NAD + Hexadecenoyl-ACP in the cytosol. enoyl-[acyl-carrier-protein] reductase (NADH) (n-C16:1) (EC 1.3.1.9), no gene assigned.
- H+ + NADH + trans-3-cis-11-vacceoyl-[acyl-carrier protein] <=> NAD + Octadecenoyl-ACP in the cytosol. enoyl-[acyl-carrier-protein] reductase (NADH) (n-C18:1) (EC 1.3.1.9), no gene assigned.

Genes: OCPOBL_03320, OCPOBL_08960

Subsystem: 8-amino-7-oxononanoate biosynthesis IV